Pathway: Biosynthesis of secondary metabolites - Acinetobacter sp. 2019-01-05 (part 1 of 2)
KEGG pathway aczq01110
Organism: Acinetobacter sp. 2019-01-05 (Prokaryotes > Bacteria > other Gammaproteobacteria > Acinetobacter)
Projected from a reference pathway through KEGG orthologs, so not all of it need apply to this organism.
Only part of this genome's gene assignments is listed here.
Class: Pathway map

[Histidine biosynthesis, PRPP => histidine (module M00026, complete in this genome)]
1. 5-Phospho-alpha-D-ribose 1-diphosphate <=> 1-(5-Phospho-D-ribosyl)-ATP. 1-(5-Phospho-D-ribosyl)-ATP + Diphosphate <=> ATP + 5-Phospho-alpha-D-ribose 1-diphosphate (R01071, EC 2.4.2.17). Catalysed by ATP phosphoribosyltransferase: hisG (SC192_15185).
2. 1-(5-Phospho-D-ribosyl)-ATP <=> Phosphoribosyl-AMP. 1-(5-Phospho-D-ribosyl)-ATP + H2O <=> Phosphoribosyl-AMP + Diphosphate (R04035, EC 3.6.1.31). Catalysed by phosphoribosyl-AMP cyclohydrolase / phosphoribosyl-ATP pyrophosphohydrolase: hisIE (SC192_16685).
3. Phosphoribosyl-AMP <=> 5-(5-Phospho-D-ribosylaminoformimino)-1-(5-phosphoribosyl)-imidazole-4-carboxamide. Phosphoribosyl-AMP + H2O <=> 5-(5-Phospho-D-ribosylaminoformimino)-1-(5-phosphoribosyl)-imidazole-4-carboxamide (R04037, EC 3.5.4.19). Catalysed by phosphoribosyl-AMP cyclohydrolase / phosphoribosyl-ATP pyrophosphohydrolase: hisIE.
4. 5-(5-Phospho-D-ribosylaminoformimino)-1-(5-phosphoribosyl)-imidazole-4-carboxamide <=> N-(5'-Phospho-D-1'-ribulosylformimino)-5-amino-1-(5''-phospho-D-ribosyl)-4-imidazolecarboxamide. Reaction R04640.
5. N-(5'-Phospho-D-1'-ribulosylformimino)-5-amino-1-(5''-phospho-D-ribosyl)-4-imidazolecarboxamide <=> D-erythro-1-(Imidazol-4-yl)glycerol 3-phosphate. N-(5'-Phospho-D-1'-ribulosylformimino)-5-amino-1-(5''-phospho-D-ribosyl)-4-imidazolecarboxamide + L-Glutamine <=> D-erythro-1-(Imidazol-4-yl)glycerol 3-phosphate + 1-(5'-Phosphoribosyl)-5-amino-4-imidazolecarboxamide + L-Glutamate (R04558, EC 4.3.2.10). Catalysed by imidazole glycerol-phosphate synthase subunit HisF: hisF (SC192_01240); imidazole glycerol-phosphate synthase subunit HisH: hisH (SC192_01295).
6. D-erythro-1-(Imidazol-4-yl)glycerol 3-phosphate <=> 3-(Imidazol-4-yl)-2-oxopropyl phosphate. Reaction R03457.
7. 3-(Imidazol-4-yl)-2-oxopropyl phosphate <=> L-Histidinol phosphate. L-Histidinol phosphate + 2-Oxoglutarate <=> 3-(Imidazol-4-yl)-2-oxopropyl phosphate + L-Glutamate (R03243, EC 2.6.1.9). Catalysed by histidinol-phosphate aminotransferase: hisC (SC192_15175).
8. L-Histidinol phosphate <=> L-Histidinol. Reaction R03013.
9. L-Histidinol <=> L-Histidinal. L-Histidinol + NAD+ <=> L-Histidinal + NADH + H+ (R03012, EC 1.1.1.23). Catalysed by histidinol dehydrogenase: hisD (SC192_15180).
10. L-Histidinal <=> L-Histidine. L-Histidinal + H2O + NAD+ <=> L-Histidine + NADH + H+ (R01163, EC 1.1.1.23). Catalysed by histidinol dehydrogenase: hisD.

[Heme biosynthesis, plants and bacteria, glutamate => heme (module M00121, complete in this genome)]
1. L-Glutamate <=> L-Glutamyl-tRNA(Glu). tRNA(Glu) + L-Glutamate + ATP <=> L-Glutamyl-tRNA(Glu) + Diphosphate + AMP (R05578, EC 6.1.1.17). Catalysed by glutamyl-tRNA synthetase: gltX (SC192_01450).
2. L-Glutamyl-tRNA(Glu) <=> (S)-4-Amino-5-oxopentanoate. L-Glutamyl-tRNA(Glu) + NADPH + H+ <=> (S)-4-Amino-5-oxopentanoate + tRNA(Glu) + NADP+ (R04109, EC 1.2.1.70). Catalysed by glutamyl-tRNA reductase: hemA (SC192_14355).
3. (S)-4-Amino-5-oxopentanoate <=> 5-Aminolevulinate. Reaction R02272.
4. 5-Aminolevulinate <=> Porphobilinogen. 2 5-Aminolevulinate <=> Porphobilinogen + 2 H2O (R00036, EC 4.2.1.24). Catalysed by porphobilinogen synthase: hemB (SC192_14015).
5. Porphobilinogen <=> Hydroxymethylbilane. 4 Porphobilinogen + H2O <=> Hydroxymethylbilane + 4 Ammonia (R00084, EC 2.5.1.61). Catalysed by hydroxymethylbilane synthase: hemC (SC192_17130).
6. Hydroxymethylbilane <=> Uroporphyrinogen III. Reaction R03165.
7. Uroporphyrinogen III <=> Coproporphyrinogen III. Uroporphyrinogen III <=> Coproporphyrinogen III + 4 CO2 (R03197, EC 4.1.1.37). Catalysed by uroporphyrinogen decarboxylase: hemE (SC192_05505).
8. Coproporphyrinogen III <=> Protoporphyrinogen IX. Coproporphyrinogen III + Oxygen <=> Protoporphyrinogen IX + 2 CO2 + 2 H2O (R03220, EC 1.3.3.3). Catalysed by coproporphyrinogen III oxidase: hemF (SC192_01950).
9. Protoporphyrinogen IX => Protoporphyrin. Reaction R03222 or R09489 or R12605.
10. Protoporphyrin <=> Heme. Protoporphyrin + Fe2+ <=> Heme + 2 H+ (R00310, EC 4.98.1.1). Catalysed by protoporphyrin/coproporphyrin ferrochelatase: hemH (SC192_16500).

[Shikimate pathway, phosphoenolpyruvate + erythrose-4P => chorismate (module M00022, complete in this genome)]
1. Phosphoenolpyruvate + D-Erythrose 4-phosphate <=> 2-Dehydro-3-deoxy-D-arabino-heptonate 7-phosphate. Phosphoenolpyruvate + D-Erythrose 4-phosphate + H2O <=> 2-Dehydro-3-deoxy-D-arabino-heptonate 7-phosphate + Orthophosphate (R01826, EC 2.5.1.54). Catalysed by 3-deoxy-7-phosphoheptulonate synthase: SC192_08800.
2. 2-Dehydro-3-deoxy-D-arabino-heptonate 7-phosphate <=> 3-Dehydroquinate. 2-Dehydro-3-deoxy-D-arabino-heptonate 7-phosphate <=> 3-Dehydroquinate + Orthophosphate (R03083, EC 4.2.3.4). Catalysed by 3-dehydroquinate synthase: aroB (SC192_01540).
3. 3-Dehydroquinate <=> 3-Dehydroshikimate. 3-Dehydroquinate <=> 3-Dehydroshikimate + H2O (R03084, EC 4.2.1.10). Catalysed by 3-dehydroquinate dehydratase I: aroD (SC192_10465); 3-dehydroquinate dehydratase II: aroQ (SC192_11150).
4. 3-Dehydroshikimate <=> Shikimate. Reaction R02413.
5. Shikimate <=> Shikimate 3-phosphate. ATP + Shikimate <=> ADP + Shikimate 3-phosphate (R02412, EC 2.7.1.71). Catalysed by shikimate kinase: aroK (SC192_01535).
6. Shikimate 3-phosphate <=> 5-O-(1-Carboxyvinyl)-3-phosphoshikimate. Reaction R03460.
7. 5-O-(1-Carboxyvinyl)-3-phosphoshikimate <=> Chorismate. 5-O-(1-Carboxyvinyl)-3-phosphoshikimate <=> Chorismate + Orthophosphate (R01714, EC 4.2.3.5). Catalysed by chorismate synthase: aroC (SC192_09000).

[Leucine biosynthesis, 2-oxoisovalerate => 2-oxoisocaproate (module M00432, complete in this genome)]
1. 3-Methyl-2-oxobutanoic acid + Acetyl-CoA <=> alpha-Isopropylmalate. alpha-Isopropylmalate + CoA <=> Acetyl-CoA + 3-Methyl-2-oxobutanoic acid + H2O (R01213, EC 2.3.3.13). Catalysed by 2-isopropylmalate synthase: leuA (SC192_16015).
2. alpha-Isopropylmalate <=> (2R,3S)-3-Isopropylmalate. alpha-Isopropylmalate <=> 2-Isopropylmaleate + H2O (R03968, EC 4.2.1.33). Catalysed by 3-isopropylmalate/(R)-2-methylmalate dehydratase large subunit: leuC (SC192_16310); 3-isopropylmalate/(R)-2-methylmalate dehydratase small subunit: leuD (SC192_16305). Then: (2R,3S)-3-Isopropylmalate <=> 2-Isopropylmaleate + H2O (R04001, EC 4.2.1.33). Catalysed by 3-isopropylmalate/(R)-2-methylmalate dehydratase large subunit: leuC; 3-isopropylmalate/(R)-2-methylmalate dehydratase small subunit: leuD.
3. (2R,3S)-3-Isopropylmalate => 4-Methyl-2-oxopentanoate. (2R,3S)-3-Isopropylmalate + NAD+ <=> (2S)-2-Isopropyl-3-oxosuccinate + NADH + H+ (R04426, EC 1.1.1.85). Catalysed by 3-isopropylmalate dehydrogenase: leuB (SC192_16295). Then: 4-Methyl-2-oxopentanoate + CO2 <=> (2S)-2-Isopropyl-3-oxosuccinate (R01652). Non-enzymatic.

[Tryptophan biosynthesis, chorismate => tryptophan (module M00023, complete in this genome)]
1. Chorismate <=> Anthranilate. Chorismate + Ammonia <=> Anthranilate + Pyruvate + H2O (R00985, EC 4.1.3.27). Catalysed by anthranilate synthase component I: trpE (SC192_17075). Alternatively: Chorismate + L-Glutamine <=> Anthranilate + Pyruvate + L-Glutamate (R00986, EC 4.1.3.27). Catalysed by anthranilate synthase component I: trpE.
2. Anthranilate <=> N-(5-Phospho-D-ribosyl)anthranilate. Reaction R01073.
3. N-(5-Phospho-D-ribosyl)anthranilate <=> 1-(2-Carboxyphenylamino)-1-deoxy-D-ribulose 5-phosphate. Reaction R03509.
4. 1-(2-Carboxyphenylamino)-1-deoxy-D-ribulose 5-phosphate <=> Indoleglycerol phosphate. Reaction R03508.
5. Indoleglycerol phosphate <=> L-Tryptophan. L-Serine + Indoleglycerol phosphate <=> L-Tryptophan + D-Glyceraldehyde 3-phosphate + H2O (R02722, EC 4.2.1.20). Catalysed by tryptophan synthase alpha chain: trpA (SC192_03030).

[Phenylalanine biosynthesis, chorismate => phenylpyruvate => phenylalanine (module M00024, complete in this genome)]
1. Chorismate <=> Prephenate (R01715, EC 5.4.99.5). Catalysed by chorismate mutase / prephenate dehydratase: pheA (SC192_06120).
2. Prephenate <=> Phenylpyruvate. Prephenate <=> Phenylpyruvate + H2O + CO2 (R01373, EC 4.2.1.51). Catalysed by chorismate mutase / prephenate dehydratase: pheA.
3. Phenylpyruvate <=> L-Phenylalanine. L-Phenylalanine + 2-Oxoglutarate <=> Phenylpyruvate + L-Glutamate (R00694, EC 2.6.1.9). Catalysed by histidinol-phosphate aminotransferase: hisC.

[Cysteine biosynthesis, serine => cysteine (module M00021, complete in this genome)]
1. L-Serine <=> O-Acetyl-L-serine. L-Serine + Acetyl-CoA <=> O-Acetyl-L-serine + CoA (R00586, EC 2.3.1.30). Catalysed by serine O-acetyltransferase: epsC (SC192_07645), cysE (SC192_07925).
2. O-Acetyl-L-serine + Hydrogen sulfide <=> L-Cysteine. O-Acetyl-L-serine + Hydrogen sulfide <=> L-Cysteine + Acetate (R00897, EC 2.5.1.47). Catalysed by cysteine synthase: cysK (SC192_17495).

[Valine/isoleucine biosynthesis, pyruvate => valine / 2-oxobutanoate => isoleucine (module M00019, partly present)]
1. Pyruvate <=> (S)-2-Acetolactate. (S)-2-Acetolactate + CO2 <=> 2 Pyruvate (R00226, EC 2.2.1.6). Catalysed by acetolactate synthase I/III small subunit: ilvN (SC192_15660).
2. (S)-2-Acetolactate <=> 3-Hydroxy-3-methyl-2-oxobutanoic acid (R05071, EC 1.1.1.86). Catalysed by ketol-acid reductoisomerase: ilvC (SC192_15655).
3. 3-Hydroxy-3-methyl-2-oxobutanoic acid <=> (R)-2,3-Dihydroxy-3-methylbutanoate. (R)-2,3-Dihydroxy-3-methylbutanoate + NADP+ <=> 3-Hydroxy-3-methyl-2-oxobutanoic acid + NADPH + H+ (R04440, EC 1.1.1.86). Catalysed by ketol-acid reductoisomerase: ilvC.
  Alternative to steps 2-3: (S)-2-Acetolactate => (R)-2,3-Dihydroxy-3-methylbutanoate. (R)-2,3-Dihydroxy-3-methylbutanoate + NADP+ <=> (S)-2-Acetolactate + NADPH + H+ (R04439, EC 1.1.1.86). Catalysed by ketol-acid reductoisomerase: ilvC.
4. (R)-2,3-Dihydroxy-3-methylbutanoate <=> 3-Methyl-2-oxobutanoic acid. (R)-2,3-Dihydroxy-3-methylbutanoate <=> 3-Methyl-2-oxobutanoic acid + H2O (R04441, EC 4.2.1.9). Catalysed by dihydroxy-acid dehydratase: ilvD (SC192_00135).
5. 3-Methyl-2-oxobutanoic acid <=> L-Valine. Reaction R01214.
6. New starting compound: 2-Oxobutanoate <=> (S)-2-Aceto-2-hydroxybutanoate. Pyruvate + 2-Oxobutanoate <=> (S)-2-Aceto-2-hydroxybutanoate + CO2 (R08648, EC 2.2.1.6). Catalysed by acetolactate synthase I/III small subunit: ilvN.
7. (S)-2-Aceto-2-hydroxybutanoate <=> (R)-3-Hydroxy-3-methyl-2-oxopentanoate (R05069, EC 1.1.1.86). Catalysed by ketol-acid reductoisomerase: ilvC.
8. (R)-3-Hydroxy-3-methyl-2-oxopentanoate <=> (R)-2,3-Dihydroxy-3-methylpentanoate. (R)-2,3-Dihydroxy-3-methylpentanoate + NADP+ <=> (R)-3-Hydroxy-3-methyl-2-oxopentanoate + NADPH + H+ (R05068, EC 1.1.1.86). Catalysed by ketol-acid reductoisomerase: ilvC.
9. (R)-2,3-Dihydroxy-3-methylpentanoate <=> (S)-3-Methyl-2-oxopentanoic acid. (R)-2,3-Dihydroxy-3-methylpentanoate <=> (S)-3-Methyl-2-oxopentanoic acid + H2O (R05070, EC 4.2.1.9). Catalysed by dihydroxy-acid dehydratase: ilvD.
10. (S)-3-Methyl-2-oxopentanoic acid <=> L-Isoleucine. Reaction R02199.

[Siroheme biosynthesis, glutamyl-tRNA => siroheme (module M00846, partly present)]
1. L-Glutamyl-tRNA(Glu) <=> (S)-4-Amino-5-oxopentanoate. Reaction R04109 (hemA), as in step 2 of module M00121.
2. (S)-4-Amino-5-oxopentanoate <=> 5-Aminolevulinate. Reaction R02272.
3. 5-Aminolevulinate <=> Porphobilinogen. Reaction R00036 (hemB), as in step 4 of module M00121.
4. Porphobilinogen <=> Hydroxymethylbilane. Reaction R00084 (hemC), as in step 5 of module M00121.
5. Hydroxymethylbilane <=> Uroporphyrinogen III. Reaction R03165.
6. Uroporphyrinogen III <=> Precorrin 2. 2 S-Adenosyl-L-methionine + Uroporphyrinogen III <=> 2 S-Adenosyl-L-homocysteine + Precorrin 2 (R03194, EC 2.1.1.107). Catalysed by uroporphyrin-III C-methyltransferase / precorrin-2 dehydrogenase / sirohydrochlorin ferrochelatase: cysG (SC192_03765).
7. Precorrin 2 <=> Sirohydrochlorin. Precorrin 2 + NAD+ <=> Sirohydrochlorin + NADH + H+ (R03947, EC 1.3.1.76). Catalysed by uroporphyrin-III C-methyltransferase / precorrin-2 dehydrogenase / sirohydrochlorin ferrochelatase: cysG.
8. Sirohydrochlorin <=> Siroheme. Siroheme + 2 H+ <=> Fe2+ + Sirohydrochlorin (R02864, EC 4.99.1.4). Catalysed by uroporphyrin-III C-methyltransferase / precorrin-2 dehydrogenase / sirohydrochlorin ferrochelatase: cysG.

[Lysine biosynthesis, DAP aminotransferase pathway, aspartate => lysine (module M00527, partly present)]
1. L-Aspartate <=> 4-Phospho-L-aspartate. ATP + L-Aspartate <=> ADP + 4-Phospho-L-aspartate (R00480, EC 2.7.2.4). Catalysed by aspartate kinase: SC192_12725.
2. 4-Phospho-L-aspartate <=> L-Aspartate 4-semialdehyde. L-Aspartate 4-semialdehyde + Orthophosphate + NADP+ <=> 4-Phospho-L-aspartate + NADPH + H+ (R02291, EC 1.2.1.11). Catalysed by aspartate-semialdehyde dehydrogenase: asd (SC192_16250).
3. L-Aspartate 4-semialdehyde <=> (2S,4S)-4-Hydroxy-2,3,4,5-tetrahydrodipicolinate. Reaction R10147.
4. (2S,4S)-4-Hydroxy-2,3,4,5-tetrahydrodipicolinate <=> 2,3,4,5-Tetrahydrodipicolinate. 2,3,4,5-Tetrahydrodipicolinate + NAD+ + H2O <=> (2S,4S)-4-Hydroxy-2,3,4,5-tetrahydrodipicolinate + NADH + H+ (R04198, EC 1.17.1.8). Catalysed by 4-hydroxy-tetrahydrodipicolinate reductase: dapB (SC192_00195). Alternatively: 2,3,4,5-Tetrahydrodipicolinate + NADP+ + H2O <=> (2S,4S)-4-Hydroxy-2,3,4,5-tetrahydrodipicolinate + NADPH + H+ (R04199, EC 1.17.1.8). Catalysed by 4-hydroxy-tetrahydrodipicolinate reductase: dapB.
5. 2,3,4,5-Tetrahydrodipicolinate <=> LL-2,6-Diaminoheptanedioate. Reaction R07613.
6. LL-2,6-Diaminoheptanedioate <=> meso-2,6-Diaminoheptanedioate (R02735, EC 5.1.1.7). Catalysed by diaminopimelate epimerase: dapF (SC192_04480).
7. meso-2,6-Diaminoheptanedioate <=> L-Lysine. Reaction R00451.

[Ornithine-ammonia cycle (module M00978, partly present)]
1. Ammonia <=> L-Glutamine. ATP + L-Glutamate + Ammonia <=> ADP + Orthophosphate + L-Glutamine (R00253, EC 6.3.1.2). Catalysed by glutamine synthetase: glnA (SC192_05575).
2. L-Glutamine <=> Carbamoyl phosphate. 2 ATP + L-Glutamine + HCO3- + H2O <=> 2 ADP + Orthophosphate + L-Glutamate + Carbamoyl phosphate (R00575, EC 6.3.5.5). Catalysed by carbamoyl-phosphate synthase large subunit: carB (SC192_03960); carbamoyl-phosphate synthase small subunit: carA (SC192_03965).
3. Carbamoyl phosphate <=> L-Citrulline. Carbamoyl phosphate + L-Ornithine <=> Orthophosphate + L-Citrulline (R01398, EC 2.1.3.3). Catalysed by ornithine carbamoyltransferase: argF (SC192_11000).
4. L-Citrulline <=> N-(L-Arginino)succinate. ATP + L-Citrulline + L-Aspartate <=> AMP + Diphosphate + N-(L-Arginino)succinate (R01954, EC 6.3.4.5). Catalysed by argininosuccinate synthase: argG (SC192_13085).
5. N-(L-Arginino)succinate <=> L-Arginine. N-(L-Arginino)succinate <=> Fumarate + L-Arginine (R01086, EC 4.3.2.1). Catalysed by argininosuccinate lyase: argH (SC192_17145).
6. L-Arginine <=> CO2 + Ammonia. Reaction R13308.

[Threonine biosynthesis, aspartate => homoserine => threonine (module M00018, partly present)]
1. L-Aspartate <=> 4-Phospho-L-aspartate. Reaction R00480 (SC192_12725), as in step 1 of module M00527.
2. 4-Phospho-L-aspartate <=> L-Aspartate 4-semialdehyde. Reaction R02291 (asd), as in step 2 of module M00527.
3. L-Aspartate 4-semialdehyde <=> L-Homoserine. Reaction R01773 or R01775.
4. L-Homoserine <=> O-Phospho-L-homoserine. ATP + L-Homoserine <=> ADP + O-Phospho-L-homoserine (R01771, EC 2.7.1.39). Catalysed by phosphoserine / homoserine phosphotransferase: thrH (SC192_03525).
5. O-Phospho-L-homoserine <=> L-Threonine. O-Phospho-L-homoserine + H2O <=> L-Threonine + Orthophosphate (R01466, EC 4.2.3.1). Catalysed by threonine synthase: thrC (SC192_17250).

[Further reactions]
  3-Oxo-OPC8-CoA <=> OPC6-CoA. OPC6-CoA + Acetyl-CoA <=> CoA + 3-Oxo-OPC8-CoA (R07891, EC 2.3.1.16). Catalysed by acetyl-CoA acyltransferase: fadA (SC192_16925).
  3-Oxo-OPC6-CoA <=> OPC4-CoA. OPC4-CoA + Acetyl-CoA <=> CoA + 3-Oxo-OPC6-CoA (R07895, EC 2.3.1.16). Catalysed by acetyl-CoA acyltransferase: fadA.
  3-Oxo-OPC4-CoA <=> (+)-7-Isojasmonic acid CoA. (+)-7-Isojasmonic acid CoA + Acetyl-CoA <=> CoA + 3-Oxo-OPC4-CoA (R07899, EC 2.3.1.16). Catalysed by acetyl-CoA acyltransferase: fadA.
  Acetyl-CoA <=> Acetoacetyl-CoA. 2 Acetyl-CoA <=> CoA + Acetoacetyl-CoA (R00238, EC 2.3.1.16). Catalysed by acetyl-CoA acyltransferase: fadA.
  Glycine <=> L-Serine. 5,10-Methylenetetrahydrofolate + Glycine + H2O <=> Tetrahydrofolate + L-Serine (R00945, EC 2.1.2.1). Catalysed by glycine hydroxymethyltransferase: glyA (SC192_05990).
  Glycine <=> Ammonia. Glycine + Tetrahydrofolate + NAD+ <=> 5,10-Methylenetetrahydrofolate + Ammonia + CO2 + NADH + H+ (R01221, EC 1.4.1.27). Catalysed by glycine cleavage system H protein: gcvH (SC192_08305).
  GTP <=> 2,5-Diamino-6-(5-phospho-D-ribosylamino)pyrimidin-4(3H)-one. GTP + 4 H2O <=> Formate + 2,5-Diamino-6-(5-phospho-D-ribosylamino)pyrimidin-4(3H)-one + 2 Orthophosphate (R00425, EC 3.5.4.25). Catalysed by GTP cyclohydrolase II: ribA (SC192_01955); 3,4-dihydroxy 2-butanone 4-phosphate synthase / GTP cyclohydrolase II: ribBA (SC192_00495).
  2,5-Diamino-6-(5-phospho-D-ribosylamino)pyrimidin-4(3H)-one <=> 5-Amino-6-(5'-phosphoribosylamino)uracil. 2,5-Diamino-6-(5-phospho-D-ribosylamino)pyrimidin-4(3H)-one + H2O <=> 5-Amino-6-(5'-phosphoribosylamino)uracil + Ammonia (R03459, EC 3.5.4.26). Catalysed by diaminohydroxyphosphoribosylaminopyrimidine deaminase / 5-amino-6-(5-phosphoribosylamino)uracil reductase: ribD (SC192_17325).
  5-Amino-6-(5'-phosphoribosylamino)uracil <=> 5-Amino-6-(5'-phospho-D-ribitylamino)uracil. 5-Amino-6-(5'-phospho-D-ribitylamino)uracil + NADP+ <=> 5-Amino-6-(5'-phosphoribosylamino)uracil + NADPH + H+ (R03458, EC 1.1.1.193). Catalysed by diaminohydroxyphosphoribosylaminopyrimidine deaminase / 5-amino-6-(5-phosphoribosylamino)uracil reductase: ribD.
  D-Ribulose 5-phosphate <=> L-3,4-Dihydroxybutan-2-one 4-phosphate. D-Ribulose 5-phosphate <=> L-3,4-Dihydroxybutan-2-one 4-phosphate + Formate (R07281, EC 4.1.99.12). Catalysed by 3,4-dihydroxy 2-butanone 4-phosphate synthase: ribB (SC192_14425); 3,4-dihydroxy 2-butanone 4-phosphate synthase / GTP cyclohydrolase II: ribBA.
  5-Amino-6-(1-D-ribitylamino)uracil + L-3,4-Dihydroxybutan-2-one 4-phosphate <=> 6,7-Dimethyl-8-(D-ribityl)lumazine. 5-Amino-6-(1-D-ribitylamino)uracil + L-3,4-Dihydroxybutan-2-one 4-phosphate <=> 6,7-Dimethyl-8-(D-ribityl)lumazine + 2 H2O + Orthophosphate (R04457, EC 2.5.1.78). Catalysed by 6,7-dimethyl-8-ribityllumazine synthase: ribE (SC192_00490).
  4-Hydroxybenzoate + all-trans-Polyprenyl diphosphate <=> 4-Hydroxy-3-polyprenylbenzoate. all-trans-Polyprenyl diphosphate + 4-Hydroxybenzoate <=> 4-Hydroxy-3-polyprenylbenzoate + Diphosphate (R05000, EC 2.5.1.39). Catalysed by 4-hydroxybenzoate polyprenyltransferase: ubiA (SC192_05585).
  2-Polyprenyl-6-hydroxyphenol <=> 2-Polyprenyl-6-methoxyphenol. 2-Polyprenyl-6-hydroxyphenol + S-Adenosyl-L-methionine <=> 2-Polyprenyl-6-methoxyphenol + S-Adenosyl-L-homocysteine (R08769, EC 2.1.1.222). Catalysed by 2-polyprenyl-6-hydroxyphenyl methylase / 3-demethylubiquinone-9 3-methyltransferase: ubiG (SC192_18215).
  2-Polyprenyl-6-methoxyphenol <=> 2-Methoxy-6-all-trans-polyprenyl-1,4-benzoquinol. 2-Polyprenyl-6-methoxyphenol + Oxygen <=> 2-Methoxy-6-all-trans-polyprenyl-1,4-benzoquinol + H2O (R12658, EC 1.14.13.-). Catalysed by 2-octaprenyl-6-methoxyphenol hydroxylase: ubiH (SC192_13220).
  3-Demethylubiquinol <=> Ubiquinol. S-Adenosyl-L-methionine + 3-Demethylubiquinol <=> S-Adenosyl-L-homocysteine + Ubiquinol (R12657, EC 2.1.1.64). Catalysed by 2-polyprenyl-6-hydroxyphenyl methylase / 3-demethylubiquinone-9 3-methyltransferase: ubiG.
  1-Deoxy-D-xylulose 5-phosphate <=> 2-C-Methyl-D-erythritol 4-phosphate. 2-C-Methyl-D-erythritol 4-phosphate + NADP+ <=> 1-Deoxy-D-xylulose 5-phosphate + NADPH + H+ (R05688, EC 1.1.1.267). Catalysed by 1-deoxy-D-xylulose-5-phosphate reductoisomerase: ispC (SC192_10950).
  2-C-Methyl-D-erythritol 2,4-cyclodiphosphate <=> 1-Hydroxy-2-methyl-2-butenyl 4-diphosphate. 2-C-Methyl-D-erythritol 2,4-cyclodiphosphate + 2 Reduced ferredoxin <=> 1-Hydroxy-2-methyl-2-butenyl 4-diphosphate + H2O + 2 Oxidized ferredoxin (R08689, EC 1.17.7.1). Catalysed by (E)-4-hydroxy-3-methylbut-2-enyl-diphosphate synthase: ispG (SC192_15865).
  2-C-Methyl-D-erythritol 2,4-cyclodiphosphate <=> 1-Hydroxy-2-methyl-2-butenyl 4-diphosphate. 1-Hydroxy-2-methyl-2-butenyl 4-diphosphate + H2O + Oxidized flavodoxin <=> 2-C-Methyl-D-erythritol 2,4-cyclodiphosphate + Reduced flavodoxin (R10859, EC 1.17.7.3). Catalysed by (E)-4-hydroxy-3-methylbut-2-enyl-diphosphate synthase: ispG.
  Anthraniloyl-CoA <=> 2-Methylquinolin-4-ol. Anthraniloyl-CoA + 2 Malonyl-CoA <=> 2-Methylquinolin-4-ol + 3 CO2 + 3 CoA (R12049, EC 2.3.1.-). Catalysed by acyl carrier protein: acpP (SC192_14445).
  Indoleglycerol phosphate <=> Indole. Indoleglycerol phosphate <=> Indole + D-Glyceraldehyde 3-phosphate (R02340, EC 4.2.1.20). Catalysed by tryptophan synthase alpha chain: trpA.
